AGORA2 Streptococcus mutans 11A1: O-glycan degradation
Organism: Streptococcus mutans 11A1
5 reactions and 2 genes.

- CMP-N-acetyl-beta-neuraminate(2-) + ganglioside GM1 ⇌ CMP + GD1b + H+ in the cytosol. GD1b synthase, encoded by SMU3_RS08620.
- N-Acetyl-D-galactosaminyl-1,4-beta-N-acetylneuraminyl-2,3-alpha-D- galactosyl-1,4-beta-D-glucosylceramide + CMP-N-acetyl-beta-neuraminate(2-) ⇌ CMP + GD2 + H+ in the cytosol. GD2 synthase, encoded by SMU3_RS08620.
- CMP-N-acetyl-beta-neuraminate(2-) + GT1a ⇌ CMP + GQ1 + H+ in the cytosol. GQ1 synthase, encoded by SMU3_RS08620.
- CMP-N-acetyl-beta-neuraminate(2-) + N-acetylneuraminosyl-D-galactosyl-N-acetyl-D-galactosaminyl-(N-acetylneuraminosyl)-D-galactosyl-D-glucosylceramide dianion ⇌ CMP + GT1b + H+ in the cytosol. GT1b synthase, encoded by SMU3_RS08620.
- GT1b + H2O → N-acetylneuraminate + GD1b in the cytosol. Sialidase, Cytosol (Neu2), encoded by SMU3_RS07735. MetaNetX MNXR85310.

Genes: SMU3_RS08620, SMU3_RS07735